A KEGG organism pathway
Organism: Lactobacillus helveticus DPC 4571 (Prokaryotes > Bacteria > Bacilli > Lactobacillus)
Derived from the reference map by orthology, which does not show that the pathway is active here.

## Reaction sequence 1
Step 1: Acetyl-CoA <=> Acetyl phosphate. Acetyl-CoA + Orthophosphate <=> CoA + Acetyl phosphate (R00230, EC 2.3.1.8). Catalysed by phosphate acetyltransferase: lhv_0749.
Step 2: Acetyl phosphate <=> Acetate. ATP + Acetate <=> ADP + Acetyl phosphate (R00315, EC 2.7.2.1). Catalysed by acetate kinase: lhv_0497, lhv_0785, lhv_2003.

## Further reactions
- Acetyl-CoA => Malonyl-CoA. ATP + Acetyl-CoA + HCO3- <=> ADP + Orthophosphate + Malonyl-CoA (R00742, EC 6.4.1.2). Catalysed by acetyl-CoA carboxylase, biotin carboxylase subunit: lhv_1925; acetyl-CoA carboxylase carboxyl transferase subunit alpha: lhv_1923; acetyl-CoA carboxylase carboxyl transferase subunit beta: lhv_1924; acetyl-CoA carboxylase biotin carboxyl carrier protein: lhv_1927.
- Fumarate <=> (S)-Malate. (S)-Malate <=> Fumarate + H2O (R01082, EC 4.2.1.2). Catalysed by fumarate hydratase, class II: lhv_0968.
- Acetoacetyl-CoA => Acetyl-CoA. 2 Acetyl-CoA <=> CoA + Acetoacetyl-CoA (R00238, EC 2.3.1.9). Catalysed by acetyl-CoA C-acetyltransferase: lhv_0661.
- Phosphoenolpyruvate => Oxaloacetate. Orthophosphate + Oxaloacetate <=> H2O + Phosphoenolpyruvate + CO2 (R00345, EC 4.1.1.31). Catalysed by phosphoenolpyruvate carboxylase: lhv_1193.
- Formate + Tetrahydrofolate => 10-Formyltetrahydrofolate. Tetrahydrofolate + Formate + ATP <=> ADP + Orthophosphate + 10-Formyltetrahydrofolate (R00943, EC 6.3.4.3). Catalysed by formate--tetrahydrofolate ligase: lhv_1260, lhv_1535.
- 10-Formyltetrahydrofolate => 5,10-Methenyltetrahydrofolate. 5,10-Methenyltetrahydrofolate + H2O <=> 10-Formyltetrahydrofolate + H+ (R01655, EC 3.5.4.9). Catalysed by methylenetetrahydrofolate dehydrogenase (NADP+) / methenyltetrahydrofolate cyclohydrolase: lhv_1415, lhv_1418.
- 5,10-Methenyltetrahydrofolate => 5,10-Methylenetetrahydrofolate. 5,10-Methylenetetrahydrofolate + NADP+ <=> 5,10-Methenyltetrahydrofolate + NADPH (R01220, EC 1.5.1.5). Catalysed by methylenetetrahydrofolate dehydrogenase (NADP+) / methenyltetrahydrofolate cyclohydrolase: lhv_1415, lhv_1418.
- 5,10-Methylenetetrahydrofolate => 5-Methyltetrahydrofolate. 5-Methyltetrahydrofolate + NAD+ <=> 5,10-Methylenetetrahydrofolate + NADH + H+ (R07168, EC 1.5.1.54). Catalysed by methylenetetrahydrofolate reductase (NADH): lhv_1915.

Name of this pathway: Carbon fixation pathways in prokaryotes - Lactobacillus helveticus DPC 4571
KEGG pathway lhe00720
Class: Metabolism > Energy metabolism

## Modules complete in this genome
- Phosphate acetyltransferase-acetate kinase pathway, acetyl-CoA => acetate (M00579)
